Mismatch repair - Sphingomonas sp. R1
KEGG pathway sprr03430
Organism: Sphingomonas sp. R1 (Prokaryotes > Bacteria > Alphaproteobacteria > Sphingomonas)
The steps and any description are KEGG's general ones. This genome's genes are matched to them by orthology.
Only part of this genome's gene assignments is listed here.
Class: Genetic Information Processing > Replication and repair

Genes
  ligA (OIM94_10115): DNA ligase (NAD+) [K01972; EC 6.5.1.2]
  dnaE (OIM94_02865): DNA polymerase III subunit alpha [K02337; EC 2.7.7.7]
  ssb (OIM94_12580): single-strand DNA-binding protein [K03111]
  mutS (OIM94_10080): DNA mismatch repair protein MutS [K03555]
  mutL (OIM94_06150): DNA mismatch repair protein MutL [K03572]
  xseA (OIM94_10720): exodeoxyribonuclease VII large subunit [K03601; EC 3.1.11.6]
  recJ (OIM94_03665): single-stranded-DNA-specific exonuclease [K07462; EC 3.1.-.-]
  OIM94_16135: exonuclease domain-containing protein [K10857; EC 3.1.11.-]
